# Metabolic pathways - Halorarum halophilum (part 5 of 6)
KEGG pathway halg01100
Organism: Halorarum halophilum (Prokaryotes > Archaea > Methanobacteriota > Halorarum)
The steps and any description are KEGG's general ones. This genome's genes are matched to them by orthology.

Further reactions:
* D-Ribose 5-phosphate <=> 5-Phospho-alpha-D-ribose 1-diphosphate. ATP + D-Ribose 5-phosphate <=> AMP + 5-Phospho-alpha-D-ribose 1-diphosphate (R01049, EC 2.7.6.1). Catalysed by ribose-phosphate pyrophosphokinase: prs (HUG10_13810).
* (Glc)3 (GlcNAc)2 (Man)9 (PP-Dol)1 + Protein asparagine <=> Dolichyl diphosphate + (Glc)3 (GlcNAc)2 (Man)9 (Asn)1. Protein asparagine + G00008 <=> Dolichyl diphosphate + G00009 (R05976, EC 2.4.99.18). Catalysed by dolichyl-diphosphooligosaccharide---protein glycosyltransferase: HUG10_14360.
* D-Ribose 5-phosphate + D-Glyceraldehyde 3-phosphate + L-Glutamine <=> Pyridoxal phosphate. D-Ribose 5-phosphate + D-Glyceraldehyde 3-phosphate + L-Glutamine <=> Pyridoxal phosphate + L-Glutamate + 3 H2O + Orthophosphate (R10089, EC 4.3.3.6). Catalysed by pyridoxal 5'-phosphate synthase pdxS subunit: pdxS (HUG10_01180); pyridoxal 5'-phosphate synthase pdxT subunit: pdxT (HUG10_16890).
* 2-Oxoadipate <=> Glutaryl-CoA. 2-Oxoadipate + CoA + NAD+ <=> Glutaryl-CoA + CO2 + NADH + H+ (R01933, EC 1.2.1.-). Catalysed by dihydrolipoyl dehydrogenase: lpdA.
* Cadaverine <=> N-Hydroxycadaverine. Cadaverine + FADH2 + Oxygen <=> N-Hydroxycadaverine + FAD + H2O (R13598, EC 1.14.13.-). Catalysed by putrescine/cadaverine/1,3-diaminopropane N-hydroxylase: HUG10_15970.
* 3-Oxostearoyl-[acp] <=> (3R)-3-Hydroxyoctadecanoyl-[acyl-carrier protein]. 3-Oxostearoyl-[acp] + NADPH + H+ <=> (3R)-3-Hydroxyoctadecanoyl-[acyl-carrier protein] + NADP+ (R07763, EC 1.1.1.100). Catalysed by 3-oxoacyl-[acyl-carrier protein] reductase: HUG10_11920, HUG10_15550, HUG10_15610, HUG10_18740.
* Octanoic acid <=> [Lipoyl-carrier protein E2]-N6-octanoyl-L-lysine. ATP + Octanoic acid + Lipoyl-carrier protein E2 <=> [Lipoyl-carrier protein E2]-N6-octanoyl-L-lysine + AMP + Diphosphate (R12429, EC 6.3.1.20). Catalysed by lipoate---protein ligase: HUG10_16990.
* Retinol <=> Retinal. Retinol + NAD+ <=> Retinal + NADH + H+ (R02124, EC 1.1.1.1). Catalysed by alcohol dehydrogenase: HUG10_01885.
* Acetoacetyl-CoA <=> (S)-3-Hydroxybutanoyl-CoA. (S)-3-Hydroxybutanoyl-CoA + NADP+ <=> Acetoacetyl-CoA + NADPH + H+ (R01976, EC 1.1.1.157). Catalysed by 3-hydroxybutyryl-CoA dehydrogenase: HUG10_03940, HUG10_06735.
* 3-Oxopropanoate <=> beta-Alanine. beta-Alanine + 2-Oxoglutarate <=> 3-Oxopropanoate + L-Glutamate (R00908, EC 2.6.1.19, 2.6.1.55). Catalysed by 4-aminobutyrate aminotransferase: HUG10_08580, HUG10_11135; taurine---2-oxoglutarate transaminase: HUG10_07720, HUG10_15595.
* Propanoyl-CoA <=> 2-Methylacetoacetyl-CoA. Propanoyl-CoA + Acetyl-CoA <=> CoA + 2-Methylacetoacetyl-CoA (R00927, EC 2.3.1.16). Catalysed by acetyl-CoA acyltransferase: HUG10_11000.
* L-Glutamate <=> L-Glutamine. L-Glutamine + H2O <=> L-Glutamate + Ammonia (R00256, EC 3.5.1.2, 6.3.5.5). Catalysed by carbamoyl-phosphate synthase large subunit: carB; carbamoyl-phosphate synthase small subunit: carA; phosphoribosylformylglycinamidine synthase subunit PurQ / glutaminase: purQ.
* 2-Oxoglutarate <=> L-Glutamate. L-Glutamate + NAD+ + H2O <=> 2-Oxoglutarate + Ammonia + NADH + H+ (R00243, EC 1.4.1.3). Catalysed by glutamate dehydrogenase (NAD(P)+): HUG10_07260, HUG10_15675.
* 2-Hydroxy-3-oxopropanoate <=> 2-Dehydro-3-deoxy-D-glucarate. 2-Hydroxy-3-oxopropanoate + Pyruvate <=> 2-Dehydro-3-deoxy-D-glucarate (R03277, EC 4.1.2.20). Catalysed by 2-dehydro-3-deoxyglucarate aldolase: HUG10_09660.
* (4R)-4-Hydroxy-2-oxoglutarate <=> L-erythro-4-Hydroxyglutamate. L-erythro-4-Hydroxyglutamate + 2-Oxoglutarate <=> (4R)-4-Hydroxy-2-oxoglutarate + L-Glutamate (R05052, EC 2.6.1.1). Catalysed by aspartate aminotransferase: HUG10_05280, HUG10_08425, HUG10_14010, HUG10_14920.
* L-Serine + Glyoxylate <=> Glycine + Hydroxypyruvate. L-Serine + Pyruvate <=> Hydroxypyruvate + L-Alanine (R00585, EC 2.6.1.51). Catalysed by alanine-glyoxylate transaminase / serine-glyoxylate transaminase / serine-pyruvate transaminase: HUG10_04680.
* Hydroxypyruvate <=> 2-Hydroxy-3-oxopropanoate (R01394, EC 5.3.1.22). Catalysed by hydroxypyruvate isomerase: HUG10_09665.
* Glycine <=> L-Threonine. L-Threonine <=> Glycine + Acetaldehyde (R00751, EC 4.1.2.48). Catalysed by threonine aldolase: HUG10_13545.
* (S)-Lactate <=> Acetate. (S)-Lactate + Oxygen <=> Acetate + CO2 + H2O (R00319, EC 1.13.12.4). Catalysed by lactate 2-monooxygenase: HUG10_11850.
* Acetate <=> Acetyl-CoA. ATP + Acetate + CoA <=> ADP + Acetyl-CoA + Orthophosphate (R00229, EC 6.2.1.13). Catalysed by acetate---CoA ligase (ADP-forming) subunit alpha: HUG10_18635; acetate---CoA ligase (ADP-forming) subunit beta: HUG10_18630; acetate---CoA ligase (ADP-forming): HUG10_15260.
* Acetate <=> Acetyl adenylate. ATP + Acetate <=> Diphosphate + Acetyl adenylate (R00316, EC 6.2.1.1). Catalysed by acetyl-CoA synthetase: HUG10_05370, HUG10_08305, acs.
* Acetyl adenylate <=> Acetyl-CoA. Acetyl adenylate + CoA <=> AMP + Acetyl-CoA (R00236, EC 6.2.1.1). Catalysed by acetyl-CoA synthetase: HUG10_05370, HUG10_08305, acs.
* Acetaldehyde <=> Acetate. Acetaldehyde + NAD+ + H2O <=> Acetate + NADH + H+ (R00710, EC 1.2.1.3). Catalysed by aldehyde dehydrogenase (NAD+): HUG10_08070, HUG10_15605, HUG10_18575, HUG10_19105.
* alpha-D-Ribose 1,2-cyclic phosphate 5-phosphate <=> D-Ribose 1,5-bisphosphate. alpha-D-Ribose 1,2-cyclic phosphate 5-phosphate + H2O <=> D-Ribose 1,5-bisphosphate (R10205, EC 3.1.4.55). Catalysed by phosphoribosyl 1,2-cyclic phosphate phosphodiesterase: HUG10_11025.
* Pyruvate <=> (R)-Lactate. (R)-Lactate + 2 Ferricytochrome c <=> Pyruvate + 2 Ferrocytochrome c + 2 H+ (R00197, EC 1.1.2.4). Catalysed by D-lactate dehydrogenase (cytochrome): HUG10_00475, HUG10_09400.
* Acetyl phosphate <=> Acetate. Acetyl phosphate + H2O <=> Acetate + Orthophosphate (R00317, EC 3.6.1.7). Catalysed by acylphosphatase: HUG10_07995.
* Pyruvate <=> L-Cysteine. L-Cysteine + H2O <=> Hydrogen sulfide + Pyruvate + Ammonia (R00782, EC 4.4.1.1). Catalysed by cystathionine gamma-lyase: HUG10_03320.
* L-Cystine <=> Thiocysteine. L-Cystine + H2O <=> Pyruvate + Ammonia + Thiocysteine (R02408, EC 4.4.1.1). Catalysed by cystathionine gamma-lyase: HUG10_03320.
* L-Cysteate <=> 3-Sulfopyruvate. L-Cysteate + 2-Oxoglutarate <=> 3-Sulfopyruvate + L-Glutamate (R02433, EC 2.6.1.1). Catalysed by aspartate aminotransferase: HUG10_05280, HUG10_08425, HUG10_14010, HUG10_14920.
* Pyruvate <=> Mercaptopyruvate. Mercaptopyruvate + Thioredoxin <=> Hydrogen sulfide + Pyruvate + Thioredoxin disulfide (R03105, EC 2.8.1.2). Catalysed by thiosulfate/3-mercaptopyruvate sulfurtransferase: HUG10_12150, HUG10_12155.
* 3-Sulfinylpyruvate <=> 3-Sulfino-L-alanine. 3-Sulfino-L-alanine + 2-Oxoglutarate <=> 3-Sulfinylpyruvate + L-Glutamate (R02619, EC 2.6.1.1). Catalysed by aspartate aminotransferase: HUG10_05280, HUG10_08425, HUG10_14010, HUG10_14920.
* Taurine <=> Sulfoacetaldehyde. Taurine + 2-Oxoglutarate <=> Sulfoacetaldehyde + L-Glutamate (R01684, EC 2.6.1.55). Catalysed by taurine---2-oxoglutarate transaminase: HUG10_07720, HUG10_15595.
* Mercaptopyruvate <=> L-Cysteine. L-Cysteine + 2-Oxoglutarate <=> Mercaptopyruvate + Glutamate (R00896, EC 2.6.1.1). Catalysed by aspartate aminotransferase: HUG10_05280, HUG10_08425, HUG10_14010, HUG10_14920.
* Phosphoenolpyruvate <=> Pyruvate. Nucleoside triphosphate + Pyruvate <=> NDP + Phosphoenolpyruvate (R02320, EC 2.7.1.40). Catalysed by pyruvate kinase: pyk.
* Phosphoenolpyruvate <=> Enolpyruvoyl-2-diphospho-5'-guanosine. Phosphoenolpyruvate + GTP <=> Enolpyruvoyl-2-diphospho-5'-guanosine + Diphosphate (R12646, EC 2.7.7.105). Catalysed by 2-phospho-L-lactate/phosphoenolpyruvate guanylyltransferase: cofC.
* Enolpyruvoyl-2-diphospho-5'-guanosine <=> Dehydro coenzyme F420-0. Enolpyruvoyl-2-diphospho-5'-guanosine + 7,8-Didemethyl-8-hydroxy-5-deazariboflavin <=> GMP + Dehydro coenzyme F420-0 (R12648, EC 2.7.8.28). Catalysed by LPPG:FO 2-phospho-L-lactate transferase: HUG10_03145.
* L-Threonine O-3-phosphate <=> D-1-Aminopropan-2-ol O-phosphate. L-Threonine O-3-phosphate <=> D-1-Aminopropan-2-ol O-phosphate + CO2 (R06530, EC 4.1.1.81). Catalysed by threonine-phosphate decarboxylase: HUG10_16675.
* 2-Oxoglutarate <=> Succinyl-CoA. 2-Oxoglutarate + CoA + NAD+ <=> Succinyl-CoA + CO2 + NADH + H+ (R08549, EC 1.2.1.105). Catalysed by dihydrolipoyl dehydrogenase: lpdA.
* D-Glutamate <=> D-Glutamine. D-Glutamine + H2O <=> D-Glutamate + Ammonia (R01579, EC 3.5.1.2). Catalysed by phosphoribosylformylglycinamidine synthase subunit PurQ / glutaminase: purQ.
* (3S)-Citramalyl-CoA <=> Itaconyl-CoA. (3S)-Citramalyl-CoA <=> Itaconyl-CoA + H2O (R02491, EC 4.2.1.56). Catalysed by itaconyl-CoA hydratase: HUG10_11570.
* trans,trans-Farnesyl diphosphate <=> Squalene. 2 trans,trans-Farnesyl diphosphate + NADPH + H+ <=> Squalene + 2 Diphosphate + NADP+ (R06223, EC 2.5.1.21). Catalysed by farnesyl-diphosphate farnesyltransferase: HUG10_06045.
* 5'-Methylthioadenosine <=> 5'-S-Methyl-5'-thioinosine. 5'-Methylthioadenosine + H2O <=> 5'-S-Methyl-5'-thioinosine + Ammonia (R09660, EC 3.5.4.31). Catalysed by 5-methylthioadenosine/S-adenosylhomocysteine deaminase: HUG10_02060, HUG10_12455.
* Succinate semialdehyde <=> 2,4-Dihydroxyhept-2-enedioate. Succinate semialdehyde + Pyruvate <=> 2,4-Dihydroxyhept-2-enedioate (R01647, EC 4.1.2.52). Catalysed by 4-hydroxy-2-oxoheptanedioate aldolase: HUG10_06935, HUG10_07060, HUG10_08700.
* 2-Hydroxy-6-oxoocta-2,4,7-trienoate <=> 3-Vinylcatechol. 3-Vinylcatechol + Oxygen <=> 2-Hydroxy-6-oxoocta-2,4,7-trienoate (R05404, EC 1.13.11.2). Catalysed by catechol 2,3-dioxygenase: HUG10_04865.
* 2-Methylpropanoyl-CoA <=> 2-Methylprop-2-enoyl-CoA. 2-Methylpropanoyl-CoA + Acceptor <=> 2-Methylprop-2-enoyl-CoA + Reduced acceptor (R02661, EC 1.3.8.1, 1.3.8.7). Catalysed by butyryl-CoA dehydrogenase: HUG10_06395; acyl-CoA dehydrogenase: HUG10_06005, HUG10_18235, HUG10_18485.
* (S)-Methylmalonate semialdehyde <=> Propanoyl-CoA. (S)-Methylmalonate semialdehyde + CoA + NAD+ <=> Propanoyl-CoA + CO2 + NADH + H+ (R00935, EC 1.2.1.27). Catalysed by malonate-semialdehyde dehydrogenase (acetylating) / methylmalonate-semialdehyde dehydrogenase: HUG10_15600.
* (S)-Methylmalonate semialdehyde <=> Methylmalonate. (S)-Methylmalonate semialdehyde + NAD+ + H2O <=> Methylmalonate + NADH + H+ (R03869, EC 1.2.1.3). Catalysed by aldehyde dehydrogenase (NAD+): HUG10_08070, HUG10_15605, HUG10_18575, HUG10_19105.
* 2-Phenylacetamide <=> Phenylacetic acid. 2-Phenylacetamide + H2O <=> Phenylacetic acid + Ammonia (R02540, EC 3.5.1.4). Catalysed by amidase: HUG10_13980, HUG10_14400, HUG10_18490.
* 2,5-Dihydroxybenzoate <=> Maleylpyruvate. 2,5-Dihydroxybenzoate + Oxygen <=> Maleylpyruvate (R02656, EC 1.13.11.4). Catalysed by gentisate 1,2-dioxygenase: HUG10_18615.
* L-Phenylalanine <=> 2-Phenylacetamide. L-Phenylalanine + Oxygen <=> 2-Phenylacetamide + CO2 (R00698, EC 1.11.1.21). Catalysed by catalase-peroxidase: katG (HUG10_09585).
* 4-Coumaryl alcohol <=> p-Hydroxyphenyl lignin (R04007, EC 1.11.1.21). Catalysed by catalase-peroxidase: katG.
* Coniferyl alcohol <=> Guaiacyl lignin (R02596, EC 1.11.1.21). Catalysed by catalase-peroxidase: katG.
* Sinapyl alcohol <=> Syringyl lignin (R03919, EC 1.11.1.21). Catalysed by catalase-peroxidase: katG.
* Itaconate <=> Itaconyl-CoA. ATP + Itaconate + CoA <=> ADP + Orthophosphate + Itaconyl-CoA (R02404, EC 6.2.1.5). Catalysed by succinyl-CoA synthetase alpha subunit: sucD; succinyl-CoA synthetase beta subunit: sucC.
* Glycerone phosphate <=> Methylglyoxal. Glycerone phosphate <=> Methylglyoxal + Orthophosphate (R01016, EC 4.2.3.3). Catalysed by methylglyoxal synthase: HUG10_06160.
* 6-Deoxy-5-ketofructose 1-phosphate <=> 2-Amino-3,7-dideoxy-D-threo-hept-6-ulosonic acid. L-Aspartate 4-semialdehyde + 6-Deoxy-5-ketofructose 1-phosphate <=> 2-Amino-3,7-dideoxy-D-threo-hept-6-ulosonic acid + Hydroxypyruvaldehyde phosphate (R08568, EC 2.2.1.10). Catalysed by fructose-bisphosphate aldolase / 2-amino-3,7-dideoxy-D-threo-hept-6-ulosonate synthase: HUG10_01095.
* 2-Amino-3,7-dideoxy-D-threo-hept-6-ulosonic acid <=> 3-Dehydroquinate. 2-Amino-3,7-dideoxy-D-threo-hept-6-ulosonic acid + H2O + NAD+ <=> 3-Dehydroquinate + Ammonia + NADH + H+ (R08569, EC 1.4.1.24). Catalysed by 3-dehydroquinate synthase II: HUG10_01105.
* GDP <=> GTP. GTP + Pyruvate <=> GDP + Phosphoenolpyruvate (R00430, EC 2.7.1.40). Catalysed by pyruvate kinase: pyk.
* GTP <=> 3',5'-Cyclic GMP. GTP <=> 3',5'-Cyclic GMP + Diphosphate (R00434, EC 4.6.1.1). Catalysed by adenylate cyclase, class 2: cyaB (HUG10_05070).
* 3',5'-Cyclic GMP <=> GMP. 3',5'-Cyclic GMP + H2O <=> GMP (R01234, EC 3.1.4.17). Catalysed by 3',5'-cyclic-nucleotide phosphodiesterase: HUG10_11260.
* Xanthosine 5'-phosphate <=> Xanthosine. Xanthosine 5'-phosphate + H2O <=> Xanthosine + Orthophosphate (R02719, EC 3.1.3.5). Catalysed by 5'-nucleotidase: HUG10_03645; 5'/3'-nucleotidase: HUG10_06285, surE.
* dGTP <=> dGMP. dGTP + H2O <=> dGMP + Diphosphate (R01855, EC 3.6.1.-). Catalysed by XTP/dITP diphosphohydrolase: HUG10_10645.
* Deoxyguanosine <=> dGMP. dGMP + H2O <=> Deoxyguanosine + Orthophosphate (R01968, EC 3.1.3.5). Catalysed by 5'-nucleotidase: HUG10_03645; 5'/3'-nucleotidase: HUG10_06285, surE.
* GTP <=> 2-Amino-5-formylamino-6-(5-phospho-D-ribosylamino)pyrimidin-4(3H)-one. GTP + 3 H2O <=> 2-Amino-5-formylamino-6-(5-phospho-D-ribosylamino)pyrimidin-4(3H)-one + 2 Orthophosphate (R07306, EC 3.5.4.29). Catalysed by GTP cyclohydrolase IIa: HUG10_05900.
* GTP <=> 7,8-Dihydroneopterin 2',3'-cyclic phosphate. GTP + H2O <=> 7,8-Dihydroneopterin 2',3'-cyclic phosphate + Formate + Diphosphate (R10348, EC 3.5.4.39). Catalysed by GTP cyclohydrolase IV: HUG10_01260.
* Dihydrofolate <=> Folate. Dihydrofolate + NAD+ <=> Folate + NADH + H+ (R02235, EC 1.5.1.3). Catalysed by dihydrofolate reductase: HUG10_04950.
* Folate <=> Tetrahydrofolate. Tetrahydrofolate + 2 NAD+ <=> Folate + 2 NADH + 2 H+ (R00937, EC 1.5.1.3). Catalysed by dihydrofolate reductase: HUG10_04950.
* Tetrahydrofolate <=> 10-Formyltetrahydrofolate. 10-Formyltetrahydrofolate + H2O <=> Formate + Tetrahydrofolate (R00944, EC 3.5.1.10). Catalysed by formyltetrahydrofolate deformylase: HUG10_09375.
* Folinic acid <=> 5,10-Methenyltetrahydrofolate. ATP + Folinic acid + H+ <=> ADP + Orthophosphate + 5,10-Methenyltetrahydrofolate (R02301, EC 6.3.3.2). Catalysed by 5-formyltetrahydrofolate cyclo-ligase: HUG10_10935.
* Tetrahydrofolate <=> 10-Formyltetrahydrofolate. L-Methionyl-tRNA + 10-Formyltetrahydrofolate <=> Tetrahydrofolate + N-Formylmethionyl-tRNA (R03940, EC 2.1.2.9). Catalysed by methionyl-tRNA formyltransferase: HUG10_06570, HUG10_14895.
* Tetrahydrofolate <=> 5,10-Methenyltetrahydrofolate. 5'-Phosphoribosylglycinamide + 5,10-Methenyltetrahydrofolate + H2O <=> 5'-Phosphoribosyl-N-formylglycinamide + Tetrahydrofolate (R04326, EC 2.1.2.2). Catalysed by phosphoribosylglycinamide/phosphoribosylaminoimidazolecarboxamide formyltransferase: purH.
* Folate <=> Tetrahydrofolate. Tetrahydrofolate + 2 NADP+ <=> Folate + 2 NADPH + 2 H+ (R00940, EC 1.5.1.3). Catalysed by dihydrofolate reductase: HUG10_04950.
* Dihydrofolate <=> Folate. Dihydrofolate + NADP+ <=> Folate + NADPH + H+ (R02236, EC 1.5.1.3). Catalysed by dihydrofolate reductase: HUG10_04950.
* L-Methionine <=> Methanethiol. O-Acetyl-L-homoserine + Methanethiol <=> L-Methionine + Acetate (R00651, EC 2.5.1.49). Catalysed by O-acetylhomoserine (thiol)-lyase: HUG10_11405, HUG10_12990.
* Thiosulfate <=> Sulfite. Thiosulfate + Cyanide ion <=> Sulfite + Thiocyanate (R01931, EC 2.8.1.1). Catalysed by thiosulfate/3-mercaptopyruvate sulfurtransferase: HUG10_12150, HUG10_12155.
* Adenylyl sulfate <=> P1,P4-Bis(5'-adenosyl)tetraphosphate. Adenylyl sulfate + ATP <=> Sulfate + P1,P4-Bis(5'-adenosyl)tetraphosphate (R01618, EC 2.7.7.53). Catalysed by ATP adenylyltransferase: HUG10_01630.
* AMP <=> Adenine. AMP + Diphosphate <=> Adenine + 5-Phospho-alpha-D-ribose 1-diphosphate (R00190, EC 2.4.2.7). Catalysed by adenine phosphoribosyltransferase: HUG10_02310, HUG10_18110.
* P1,P4-Bis(5'-adenosyl)tetraphosphate <=> ADP. ADP + ATP <=> Orthophosphate + P1,P4-Bis(5'-adenosyl)tetraphosphate (R00126, EC 2.7.7.53). Catalysed by ATP adenylyltransferase: HUG10_01630.
* ATP <=> 3',5'-Cyclic AMP. ATP <=> 3',5'-Cyclic AMP + Diphosphate (R00089, EC 4.6.1.1). Catalysed by adenylate cyclase, class 2: cyaB.
* 3',5'-Cyclic AMP <=> AMP. 3',5'-Cyclic AMP + H2O <=> AMP (R00191, EC 3.1.4.17, 3.1.4.53). Catalysed by 3',5'-cyclic-AMP phosphodiesterase: HUG10_05195, HUG10_17610; 3',5'-cyclic-nucleotide phosphodiesterase: HUG10_11260.
* dATP <=> dADP. dATP + Pyruvate <=> dADP + Phosphoenolpyruvate (R01138, EC 2.7.1.40). Catalysed by pyruvate kinase: pyk.
* dADP <=> dAMP. ATP + dAMP <=> ADP + dADP (R01547, EC 2.7.4.3). Catalysed by adenylate kinase: HUG10_00845; adenylate kinase: HUG10_05840, HUG10_11735.
* dAMP <=> Deoxyadenosine. dAMP + H2O <=> Deoxyadenosine + Orthophosphate (R02088, EC 3.1.3.5). Catalysed by 5'-nucleotidase: HUG10_03645; 5'/3'-nucleotidase: HUG10_06285, surE.
* Cob(I)yrinate a,c diamide <=> Adenosyl cobyrinate a,c diamide. Cob(I)yrinate a,c diamide + ATP <=> Adenosyl cobyrinate a,c diamide + Triphosphate (R05220, EC 2.5.1.17). Catalysed by cob(I)alamin adenosyltransferase: HUG10_17710; cob(I)alamin adenosyltransferase: HUG10_19035.
* 1-(5'-Phosphoribosyl)-5-amino-4-imidazolecarboxamide <=> 5-Amino-4-imidazolecarboxyamide. 1-(5'-Phosphoribosyl)-5-amino-4-imidazolecarboxamide + Diphosphate <=> 5-Amino-4-imidazolecarboxyamide + 5-Phospho-alpha-D-ribose 1-diphosphate (R04378, EC 2.4.2.7). Catalysed by adenine phosphoribosyltransferase: HUG10_02310, HUG10_18110.
* 2-Oxobutanoate <=> Propanoyl-CoA. 2 Oxidized ferredoxin + 2-Oxobutanoate + CoA <=> 2 Reduced ferredoxin + Propanoyl-CoA + CO2 + 2 H+ (R01199, EC 1.2.7.1). Catalysed by pyruvate ferredoxin oxidoreductase alpha subunit: HUG10_05790; pyruvate ferredoxin oxidoreductase beta subunit: HUG10_05795.
* D-Fructose <=> D-Fructose 6-phosphate. ATP + D-Fructose <=> ADP + D-Fructose 6-phosphate (R00760, EC 2.7.1.4). Catalysed by fructokinase: HUG10_08100.
* D-Fructose 1-phosphate <=> Glycerone phosphate. D-Fructose 1-phosphate <=> Glycerone phosphate + D-Glyceraldehyde (R02568, EC 4.1.2.13). Catalysed by fructose-bisphosphate aldolase, class I: HUG10_06745; fructose-bisphosphate aldolase / 2-amino-3,7-dideoxy-D-threo-hept-6-ulosonate synthase: HUG10_01095.
* beta-D-Glucose <=> beta-D-Glucose 6-phosphate. ATP + beta-D-Glucose <=> ADP + beta-D-Glucose 6-phosphate (R01600, EC 2.7.1.2). Catalysed by glucokinase: HUG10_16775.
* alpha-D-Glucose <=> Dextrin. Dextrin + H2O <=> D-Glucose + Dextrin (R01791, EC 3.2.1.10, 3.2.1.3). Catalysed by glucoamylase: HUG10_16980; oligo-1,6-glucosidase: HUG10_17745.
* CMP <=> Cytidine. CMP + H2O <=> Cytidine + Orthophosphate (R00511, EC 3.1.3.5). Catalysed by 5'-nucleotidase: HUG10_03645; 5'/3'-nucleotidase: HUG10_06285, surE.
* Cytidine <=> Uridine. Cytidine + H2O <=> Uridine + Ammonia (R01878, EC 3.5.4.5). Catalysed by cytidine deaminase: cdd (HUG10_05395).
* CMP <=> Cytidine. ATP + Cytidine <=> ADP + CMP (R00513, EC 2.7.1.48). Catalysed by uridine kinase: udk (HUG10_04330).
* CMP <=> Cytidine. UTP + Cytidine <=> UDP + CMP (R00516). Catalysed by uridine kinase: udk.
* CMP <=> Cytidine. GTP + Cytidine <=> GDP + CMP (R00517, EC 2.7.1.48). Catalysed by uridine kinase: udk.
* CMP <=> Cytidine. dATP + Cytidine <=> dADP + CMP (R01548). Catalysed by uridine kinase: udk.
* CMP <=> Cytidine. dGTP + Cytidine <=> dGDP + CMP (R02091). Catalysed by uridine kinase: udk.
* CMP <=> Cytidine. dCTP + Cytidine <=> dCDP + CMP (R02371). Catalysed by uridine kinase: udk.
* CMP <=> Cytidine. dUTP + Cytidine <=> dUDP + CMP (R02372). Catalysed by uridine kinase: udk.
* CDP <=> CMP. ATP + CMP <=> ADP + CDP (R00512, EC 2.7.4.25). Catalysed by CMP/dCMP kinase: HUG10_09140.
* dCTP <=> dUTP. dCTP + H2O <=> dUTP + Ammonia (R02325, EC 3.5.4.13). Catalysed by dCTP deaminase: HUG10_14950, HUG10_20740.
* dUDP <=> dUMP. ATP + dUMP <=> ADP + dUDP (R02098, EC 2.7.4.9). Catalysed by dTMP kinase: HUG10_09745.
* (S)-5-Amino-3-oxohexanoic acid <=> L-3-Aminobutyryl-CoA. (S)-5-Amino-3-oxohexanoic acid + Acetyl-CoA <=> L-3-Aminobutyryl-CoA + Acetoacetate (R10564, EC 2.3.1.247). Catalysed by 3-keto-5-aminohexanoate cleavage enzyme: HUG10_03230.
* L-Serine <=> 5,10-Methylenetetrahydromethanopterin. L-Serine + 5,6,7,8-Tetrahydromethanopterin <=> 5,10-Methylenetetrahydromethanopterin + Glycine + H2O (R09099, EC 2.1.2.1). Catalysed by glycine hydroxymethyltransferase: HUG10_03615.
* D-Glycerate <=> 2-Hydroxy-3-oxopropanoate. D-Glycerate + NAD+ <=> 2-Hydroxy-3-oxopropanoate + NADH + H+ (R01745, EC 1.1.1.60). Catalysed by 2-hydroxy-3-oxopropionate reductase: HUG10_06710.
* D-Glycerate <=> 2-Hydroxy-3-oxopropanoate. D-Glycerate + NADP+ <=> 2-Hydroxy-3-oxopropanoate + NADPH + H+ (R01747, EC 1.1.1.60). Catalysed by 2-hydroxy-3-oxopropionate reductase: HUG10_06710.
* Heme <=> Heme O. Heme + H2O + trans,trans-Farnesyl diphosphate <=> Heme O + Diphosphate (R07411, EC 2.5.1.141). Catalysed by heme o synthase: HUG10_08545.
* Heme O <=> Heme A. Heme O + H2O + 2 Acceptor <=> Heme A + 2 Reduced acceptor (R07412, EC 1.17.99.9). Catalysed by heme a synthase: HUG10_01915.
* alpha-D-Ribose 1-phosphate <=> D-Ribose 5-phosphate (R01057, EC 5.4.2.2, 5.4.2.7). Catalysed by phosphomannomutase / phosphoglucomutase: glmM; phosphopentomutase: HUG10_07990.
* UMP <=> Uridine. UMP + H2O <=> Uridine + Orthophosphate (R00963, EC 3.1.3.5). Catalysed by 5'-nucleotidase: HUG10_03645; 5'/3'-nucleotidase: HUG10_06285, surE.
* UMP <=> Uracil. UMP + Diphosphate <=> Uracil + 5-Phospho-alpha-D-ribose 1-diphosphate (R00966, EC 2.4.2.9). Catalysed by uracil phosphoribosyltransferase: upp (HUG10_13205).
* UMP <=> Uridine. UTP + Uridine <=> UDP + UMP (R00967). Catalysed by uridine kinase: udk.
* UMP <=> Uridine. GTP + Uridine <=> GDP + UMP (R00968, EC 2.7.1.48). Catalysed by uridine kinase: udk.
* UMP <=> Uridine. ITP + Uridine <=> IDP + UMP (R00970). Catalysed by uridine kinase: udk.
* UMP <=> Uridine. dGTP + Uridine <=> dGDP + UMP (R01880). Catalysed by uridine kinase: udk.
* UMP <=> Uridine. dTTP + Uridine <=> dTDP + UMP (R02097). Catalysed by uridine kinase: udk.
* UMP <=> Uridine. dCTP + Uridine <=> dCDP + UMP (R02327). Catalysed by uridine kinase: udk.
* UMP <=> Uridine. dUTP + Uridine <=> dUDP + UMP (R02332). Catalysed by uridine kinase: udk.
* Riboflavin <=> FMN. CTP + Riboflavin <=> CDP + FMN (R08574, EC 2.7.1.161). Catalysed by riboflavin kinase, archaea type: HUG10_18210.
* Thiamin diphosphate <=> Thiamin triphosphate. Thiamin diphosphate + ADP <=> Thiamin triphosphate + AMP (R11319, EC 2.7.4.3). Catalysed by adenylate kinase: HUG10_00845.
* Inositol 1-phosphate <=> myo-Inositol. Inositol 1-phosphate + H2O <=> myo-Inositol + Orthophosphate (R01185, EC 3.1.3.25). Catalysed by myo-inositol-1(or 4)-monophosphatase: HUG10_03015, HUG10_06550.
* myo-Inositol <=> 2,4,6/3,5-Pentahydroxycyclohexanone. myo-Inositol + NAD+ <=> 2,4,6/3,5-Pentahydroxycyclohexanone + NADH + H+ (R01183, EC 1.1.1.18). Catalysed by myo-inositol 2-dehydrogenase / D-chiro-inositol 1-dehydrogenase: HUG10_09670.
* Triacylated phosphatidyl-myo-inositol monomannoside <=> Triacylated phosphatidyl-myo-inositol dimannoside. GDP-D-mannose + Triacylated phosphatidyl-myo-inositol monomannoside <=> GDP + Triacylated phosphatidyl-myo-inositol dimannoside (R12041, EC 2.4.1.346). Catalysed by phosphatidyl-myo-inositol dimannoside synthase: HUG10_14535.
* Phosphatidyl-myo-inositol monomannoside <=> Phosphatidyl-myo-inositol dimannoside. GDP-D-mannose + Phosphatidyl-myo-inositol monomannoside <=> GDP + Phosphatidyl-myo-inositol dimannoside (R12040, EC 2.4.1.346). Catalysed by phosphatidyl-myo-inositol dimannoside synthase: HUG10_14535.
* Sucrose <=> D-Glucose + D-Fructose. Sucrose + H2O <=> D-Fructose + D-Glucose (R00801, EC 3.2.1.10). Catalysed by oligo-1,6-glucosidase: HUG10_17745.
* alpha,alpha'-Trehalose 6-phosphate <=> alpha,alpha-Trehalose. alpha,alpha'-Trehalose 6-phosphate + H2O <=> alpha,alpha-Trehalose + Orthophosphate (R02778, EC 3.1.3.12). Catalysed by trehalose 6-phosphate phosphatase: otsB (HUG10_18795).
* D-Glucuronolactone <=> D-Glucarate. D-Glucuronolactone + NAD+ + 2 H2O <=> D-Glucarate + NADH + H+ (R02957, EC 1.2.1.3). Catalysed by aldehyde dehydrogenase (NAD+): HUG10_08070, HUG10_15605, HUG10_18575, HUG10_19105.
* D-Glucarate <=> 5-Dehydro-4-deoxy-D-glucarate. D-Glucarate <=> 5-Dehydro-4-deoxy-D-glucarate + H2O (R02752, EC 4.2.1.40). Catalysed by glucarate dehydratase: HUG10_06830, HUG10_20330.
* 5-Dehydro-4-deoxy-D-glucarate <=> 2-Hydroxy-3-oxopropanoate. 5-Dehydro-4-deoxy-D-glucarate <=> Pyruvate + 2-Hydroxy-3-oxopropanoate (R02754, EC 4.1.2.20). Catalysed by 2-dehydro-3-deoxyglucarate aldolase: HUG10_09660.
* D-Glucarate <=> 2-Dehydro-3-deoxy-D-glucarate. D-Glucarate <=> 2-Dehydro-3-deoxy-D-glucarate + H2O (R08056, EC 4.2.1.40). Catalysed by glucarate dehydratase: HUG10_06830, HUG10_20330.
* L-Arabinono-1,4-lactone <=> L-Arabinonate. L-Arabinono-1,4-lactone + H2O <=> L-Arabinonate (R02526, EC 3.1.1.15). Catalysed by D-xylono/L-arabinono-1,4-lactonase: HUG10_06110.
* Adenosyl cobyrinate hexaamide <=> Adenosyl cobinamide. Adenosyl cobyrinate hexaamide + (R)-1-Aminopropan-2-ol <=> Adenosyl cobinamide + H2O (R05226, EC 3.5.1.90). Catalysed by adenosylcobinamide hydrolase: HUG10_16670.
* Indole-3-acetaldehyde <=> Indole-3-acetate. Indole-3-acetaldehyde + NAD+ + H2O <=> Indole-3-acetate + NADH + H+ (R02678, EC 1.2.1.3). Catalysed by aldehyde dehydrogenase (NAD+): HUG10_08070, HUG10_15605, HUG10_18575, HUG10_19105.
* (Indol-3-yl)acetamide <=> Indole-3-acetate. (Indol-3-yl)acetamide + H2O <=> Indole-3-acetate + Ammonia (R03096, EC 3.5.1.4). Catalysed by amidase: HUG10_13980, HUG10_14400, HUG10_18490.
* (Indol-3-yl)acetamide <=> 3-Indoleacetonitrile. (Indol-3-yl)acetamide <=> 3-Indoleacetonitrile + H2O (R04020, EC 4.2.1.84). Catalysed by nitrile hydratase subunit alpha: nthA (HUG10_08440); nitrile hydratase subunit beta: nthB (HUG10_08435).
* 4-Hydroxybenzoyl-CoA <=> 4-Hydroxybenzoate. 4-Hydroxybenzoyl-CoA + H2O <=> 4-Hydroxybenzoate + CoA (R01301, EC 3.1.2.23). Catalysed by 4-hydroxybenzoyl-CoA thioesterase: HUG10_18625.
* Phenylacetyl-CoA <=> Phenylacetic acid. Phenylacetyl-CoA + H2O <=> Phenylacetic acid + CoA (R09840, EC 3.1.2.-). Catalysed by acyl-CoA thioesterase: HUG10_08770.
* 3-Hydroxyanthranilate <=> Cinnavalininate. 2 3-Hydroxyanthranilate + 4 Oxygen <=> Cinnavalininate + 2 Superoxide + 2 Hydrogen peroxide + 2 H+ (R02670, EC 1.11.1.21). Catalysed by catalase-peroxidase: katG.
* Nicotinate D-ribonucleotide <=> Nicotinate. Nicotinate D-ribonucleotide + Diphosphate + ADP + Orthophosphate <=> Nicotinate + 5-Phospho-alpha-D-ribose 1-diphosphate + ATP + H2O + H+ (R01724, EC 6.3.4.21). Catalysed by nicotinate phosphoribosyltransferase: HUG10_11340.
* Nicotinate D-ribonucleotide <=> Nicotinate D-ribonucleoside. Nicotinate D-ribonucleotide + H2O <=> Nicotinate D-ribonucleoside + Orthophosphate (R03346, EC 3.1.3.5). Catalysed by 5'-nucleotidase: HUG10_03645; 5'/3'-nucleotidase: HUG10_06285, surE.
* NAD+ <=> NADP+. ATP + NAD+ <=> ADP + NADP+ (R00104, EC 2.7.1.23). Catalysed by NAD+ kinase: HUG10_01330, HUG10_17820.
* NAD+ <=> Nicotinamide. NAD+ + Histone N6-acetyl-L-lysine + H2O <=> Nicotinamide + Histone-L-lysine + O-Acetyl-ADP-ribose + H+ (R10633, EC 2.3.1.286). Catalysed by NAD-dependent protein deacetylase/lipoamidase: HUG10_05140.
* NAD+ <=> Nicotinamide. NAD+ + Protein N6-acetyl-L-lysine + H2O <=> Nicotinamide + Protein lysine + O-Acetyl-ADP-ribose + H+ (R10634, EC 2.3.1.286). Catalysed by NAD-dependent protein deacetylase/lipoamidase: HUG10_05140.
* dGDP <=> dGTP. dGTP + Pyruvate <=> dGDP + Phosphoenolpyruvate (R01858, EC 2.7.1.40). Catalysed by pyruvate kinase: pyk.
* dCDP <=> dCMP. ATP + dCMP <=> ADP + dCDP (R01665, EC 2.7.4.25). Catalysed by CMP/dCMP kinase: HUG10_09140.
* L-Alanine <=> Pyruvate. L-Alanine + NAD+ + H2O <=> Pyruvate + Ammonia + NADH + H+ (R00396, EC 1.4.1.1). Catalysed by alanine dehydrogenase: HUG10_16510, HUG10_16845.
* 2,3-Dihydroxytoluene <=> 2-Hydroxy-6-keto-2,4-heptadienoate. 2,3-Dihydroxytoluene + Oxygen <=> 2-Hydroxy-6-keto-2,4-heptadienoate (R04089, EC 1.13.11.2). Catalysed by catechol 2,3-dioxygenase: HUG10_04865.
* Formate <=> CO2. Formate + NAD+ <=> H+ + CO2 + NADH (R00519, EC 1.17.1.9). Catalysed by formate dehydrogenase major subunit: HUG10_09445; formate dehydrogenase iron-sulfur subunit: HUG10_09440.
* 4-Guanidinobutanamide <=> 4-Guanidinobutanoate. 4-Guanidinobutanamide + H2O <=> 4-Guanidinobutanoate + Ammonia (R03180, EC 3.5.1.4). Catalysed by amidase: HUG10_13980, HUG10_14400, HUG10_18490.
